Alginate biosynthesis in an organism or community that the file does not name
Subsystem of SRR9206447.asm1 (Gibbons-Lab/2021_microbiome_course_data), a genome-scale metabolic model of an organism or community that the file does not name. It holds 4 reactions and 2 genes.
The model file names no subsystems; reactions are grouped by the subsystem or pathway that their identifiers have in BiGG, VMH, KEGG or MetaCyc, so a group may be only a fragment of its pathway.

reaction | equation | compartment | EC | gene rule | PMID
GDPMANNDH: GDP mannose 6 dehydrogenase | GDP-D-mannose + H2O + 2 Nicotinamide adenine dinucleotide → GDP D mannuronate + 3 H+ + 2 Nicotinamide adenine dinucleotide - reduced | cytosol | - | k141_24_249 | -
PALGSKT: Prealginate biosynthesis from KT2440 | 5 GDP D mannuronate [cytosol] + H2O [cytosol] → 5 GDP [cytosol] + 5 H+ [periplasm] + Prealginate KT2440 beta 1 4 linked copolymers of beta D mannuronic acid 5 units [periplasm] | several | - | - | -
ALGAC5: O Acetylation of Alginate  5 units   acetyl coa dependent | 5 Acetyl-CoA [cytosol] + Prealginate KT2440 beta 1 4 linked copolymers of beta D mannuronic acid 5 units [periplasm] → Alginate 5 units of D mannuronate completelly acetylated [periplasm] + 5 Coenzyme A [cytosol] | several | - | k141_107_7 | -
ALGSex6: Alginate secretion  AlgE dependent | Alginate 5 units of D mannuronate completelly acetylated [periplasm] → Alginate 5 units of D mannuronate completelly acetylated [extracellular space] | several | - | - | -

Genes: k141_107_7, k141_24_249